Amino sugar and nucleotide sugar metabolism in an organism or community that the file does not name
Subsystem of model (LabFisUFV/KmarxianusEthanol), a genome-scale metabolic model of an organism or community that the file does not name. It holds 4 reactions and 4 genes.

1. acetyl-CoA:D-glucosamine-6-phosphate N-acetyltransferase
   acetyl-CoA + alpha-D-glucosamine 6-phosphate + 0.616596 prot_W0T8T2 => CoA + 2 H+ + N-acetyl-D-glucosamine 6-phosphate  (cytoplasm)
   Genes: KLMA_20768

2. N-Acetyl-D-glucosamine 1-phosphate 1,6-phosphomutase
   2 H+ + N-acetyl-D-glucosamine 6-phosphate + 2.87292 prot_W0TFE1 => N-acetyl-alpha-D-glucosamine 1-phosphate  (cytoplasm)
   Genes: KLMA_80026

3. UTP:N-acetyl-alpha-D-glucosamine-1-phosphate uridylyltransferase
   N-acetyl-alpha-D-glucosamine 1-phosphate + UTP + 6.74659 prot_W0T8F2 => diphosphate + H+ + UDP-N-acetyl-alpha-D-glucosamine  (cytoplasm)
   Genes: KLMA_20643

4. UDP-N-acetyl-alpha-D-glucosamine[c] => chitin[c]+UDP[c]
   UDP-N-acetyl-alpha-D-glucosamine + 1.61028 prot_W0T4E8 => chitin + H+ + UDP  (cytoplasm)
   Genes: KLMA_10658